Path2Models BMID000000142532: Amino sugar and nucleotide sugar metabolism
Organism: Desulfobacula toluolica (strain DSM 7467 / Tol2)
29 reactions and 27 genes.
The model assigns no subsystems; reactions are grouped by the KEGG pathway of their KEGG reaction, so a group may be only a fragment of its pathway. Arrows are two-way because the pipeline did not curate directions.

- H2O + GDP-4-dehydro-6-deoxy-alpha-D-mannose(2-) ⇌ GDP-alpha-D-mannose in the intracellular. GDP-mannose 4,6-hydro-lyase (GDP-4-dehydro-6-deoxy-D-mannose-forming) (EC 4.2.1.47), encoded by TOL2_C14070 or TOL2_C14080 or TOL2_C35370.
- H(+) + GTP + alpha-D-mannose 1-phosphate(2-) ⇌ diphosphate(3-) + GDP-alpha-D-mannose in the intracellular. GTP:alpha-D-mannose-1-phosphate guanylyltransferase (EC 2.7.7.13), encoded by TOL2_C21220.
- H2O + 2 NAD(+) + GDP-alpha-D-mannose ⇌ 3 H(+) + 2 NADH(2-) + GDP-D-mannuronate in the intracellular. GDP-D-mannose:NAD+ 6-oxidoreductase (EC 1.1.1.132), encoded by TOL2_C36540.
- H(+) + NADH(2-) + UDP-N-acetyl-3-O-(1-carboxylatovinyl)-alpha-D-glucosamine ⇌ UDP-N-acetyl-alpha-D-muramate + NAD(+) in the intracellular. UDP-N-acetylmuramate:NADP+ oxidoreductase (EC 1.1.1.158), encoded by TOL2_C12080.
- H2O + 2 NAD(+) + UDP-N-acetyl-alpha-D-galactosamine ⇌ 2 H(+) + H(+) + 2 NADH(2-) + UDP-N-2-acetamido-2-deoxy-alpha-D-glucuronate in the intracellular. R06894 (EC 1.1.1.-), encoded by TOL2_C23390.
- H(+) + UDP-N-acetyl-3-O-(1-carboxylatovinyl)-alpha-D-glucosamine + NADPH ⇌ NADP(+) + UDP-N-acetyl-alpha-D-muramate in the intracellular. UDP-N-acetylmuramate:NADP+ oxidoreductase (EC 1.1.1.158), encoded by TOL2_C12080.
- H(+) + GDP-alpha-D-mannose + phosphate ⇌ H(+) + GDP(2-) + alpha-D-mannose 1-phosphate(2-) in the intracellular. GDP:D-mannose-1-phosphate guanylyltransferase (EC 2.7.7.22), encoded by TOL2_C21220.
- alpha-D-mannose 1-phosphate(2-) ⇌ D-mannopyranose 6-phosphate(2-) in the intracellular. D-mannose 6-phosphate 1,6-phosphomutase (EC 5.4.2.8), encoded by TOL2_C03070.
- 2 H(+) + D-mannopyranose 6-phosphate(2-) + Protein histidine ⇌ D-mannopyranose + Protein N(pi)-phospho-L-histidine in the intracellular. Protein-N(pai)-phosphohistidine:sugar N(pai)-phosphotransferase (EC 2.7.1.69), encoded by TOL2_C22050.
- H(+) + D-mannopyranose 6-phosphate(2-) + ADP ⇌ D-mannopyranose + ATP in the intracellular. ATP:D-mannose 6-phosphotransferase (EC 2.7.1.1, 2.7.1.7), encoded by TOL2_C22050.
- H(+) + diphosphate(3-) + UDP-D-glucose(2-) ⇌ H(+) + UTP (3-) + alpha-D-glucose 1-phosphate(2-) in the intracellular. UTP:alpha-D-glucose-1-phosphate uridylyltransferase (EC 2.7.7.9), encoded by TOL2_C05520.
- alpha-D-glucose 6-phosphate(2-) ⇌ alpha-D-glucose 1-phosphate(2-) in the intracellular. alpha-D-Glucose 1-phosphate 1,6-phosphomutase (EC 5.4.2.10, 5.4.2.2, 5.4.2.5, 5.4.2.6, 5.4.2.8), encoded by TOL2_C03070.
- H(+) + diphosphate(3-) + UDP-N-acetyl-alpha-D-glucosamine(2-) ⇌ H(+) + UTP (3-) + N-acetyl-alpha-D-glucosamine 1-phosphate(2-) in the intracellular. UTP:N-acetyl-alpha-D-glucosamine-1-phosphate uridylyltransferase (EC 2.7.7.23), encoded by TOL2_C19730 or TOL2_C21640.
- H(+) + CoA + N-acetyl-alpha-D-glucosamine 1-phosphate(2-) ⇌ acetyl-CoA(4-) + alpha-D-glucosamine 1-phosphate(1-) in the intracellular. Acetyl-CoA:D-glucosamine-1-phosphate N-acetyltransferase (EC 2.3.1.157), encoded by TOL2_C19730.
- alpha-D-glucosamine 1-phosphate(1-) ⇌ 2-ammonio-2-deoxy-D-glucopyranose 6-phosphate(1-) in the intracellular. D-Glucosamine 1-phosphate 1,6-phosphomutase (EC 5.4.2.10, 5.4.2.2), encoded by TOL2_C21630.
- L-glutamine zwitterion + beta-D-fructofuranose 6-phosphate(2-) ⇌ 2-ammonio-2-deoxy-D-glucopyranose 6-phosphate(1-) + L-glutamate in the intracellular. L-glutamine:D-fructose-6-phosphate isomerase (deaminating) (EC 2.6.1.16), encoded by TOL2_C13230 or TOL2_C31640.
- H2O + 2-ammonio-2-deoxy-D-glucopyranose 6-phosphate(1-) ⇌ NH4(+) + beta-D-fructofuranose 6-phosphate(2-) in the intracellular. D-glucosamine-6-phosphate aminohydrolase (ketol isomerizing) (EC 3.5.99.6), encoded by TOL2_C31640 or TOL2_C13230.
- beta-D-fructofuranose 6-phosphate(2-) ⇌ alpha-D-glucose 6-phosphate(2-) in the intracellular. alpha-D-Glucose 6-phosphate ketol-isomerase (EC 5.3.1.9), encoded by TOL2_C21650.
- H(+) + diphosphate(3-) + CMP-N-acetyl-beta-neuraminate ⇌ N-acetylneuraminate + CTP(3-) in the intracellular. CTP:N-acetylneuraminate cytidylyltransferase (EC 2.7.7.43), encoded by TOL2_C35410.
- H2O + N-acetyl-alpha-D-mannosamine + phosphoenolpyruvate ⇌ N-acetylneuraminate + phosphate in the intracellular. phosphoenolpyruvate:N-acetyl-D-mannosamine C-(1-carboxyvinyl)transferase (phosphate-hydrolysing, 2-carboxy-2-oxoethyl-forming) (EC 2.5.1.56, 4.1.3.19), encoded by TOL2_C35400.
- H(+) + diphosphate(3-) + CMP-N-glycoloyl-beta-neuraminate(2-) ⇌ N-glycoloylneuraminate + CTP(3-) in the intracellular. CTP:N-glycoloylneuraminate cytidylyltransferase (EC 2.7.7.43), encoded by TOL2_C35410.
- UDP-alpha-D-galacturonate ⇌ UDP-alpha-D-glucuronate(3-) in the intracellular. UDP-glucuronate 4-epimerase (EC 5.1.3.6), encoded by TOL2_C23400.
- H2O + UDP-N-acetyl-alpha-D-glucosamine(2-) ⇌ H(+) + UDP + N-acetyl-alpha-D-mannosamine in the intracellular. UDP-N-acetyl-D-glucosamine 2-epimerase (EC 3.2.1.-, 3.2.1.183, 5.1.3.14), encoded by TOL2_C08110.
- H2O + UDP-alpha-D-6-sulfoquinovose ⇌ UDP-D-glucose(2-) + HSO(3)(-) in the intracellular. UDP-6-sulfo-6-deoxyglucose sulfohydrolase (EC 3.13.1.1), encoded by TOL2_C08220.
- UDP-D-glucose(2-) ⇌ UDP-alpha-D-galactose in the intracellular. UDP-glucose 4-epimerase (EC 5.1.3.2), encoded by TOL2_C08210 or TOL2_C12360 or TOL2_C21490 or TOL2_C35200.
- UDP-N-acetyl-alpha-D-glucosamine(2-) ⇌ UDP-N-acetyl-alpha-D-mannosamine in the intracellular. UDP-N-acetyl-D-glucosamine 2-epimerase (EC 5.1.3.14), encoded by TOL2_C08110.
- UDP-N-acetyl-alpha-D-glucosamine(2-) + phosphoenolpyruvate ⇌ UDP-N-acetyl-3-O-(1-carboxylatovinyl)-alpha-D-glucosamine + phosphate in the intracellular. Phosphoenolpyruvate:UDP-N-acetyl-D-glucosamine 1-carboxyvinyl-transferase (EC 2.5.1.7), encoded by TOL2_C24300.
- N,N'-diacetylchitobiose + H2O ⇌ 2 N-acetyl-D-glucosamine in the intracellular. chitobiose N-acetylglucosaminohydrolase (EC 3.2.1.52), encoded by TOL2_C25050.
- N-acetyl-D-mannosamine-6-phosphate + H2O + phosphoenolpyruvate ⇌ N-acetylneuraminate-9-phosphate + phosphate in the intracellular. phosphoenolpyruvate:N-acetyl-D-mannosamine-6-phosphate C-(1-carboxyvinyl)transferase (phosphate-hydrolysing, 2-carboxy-2-oxoethyl-forming) (EC 2.5.1.56, 2.5.1.57), encoded by TOL2_C35400.